One subsystem of Lactobacillus reuteri strain LTH2584 (Tjmoutinho/Lactobacillus), a genome-scale metabolic model of Limosilactobacillus reuteri: 7 reactions and 5 genes.
The model file names no subsystems; reactions are grouped by the subsystem or pathway that their identifiers have in BiGG, VMH, KEGG or MetaCyc, so a group may be only a fragment of its pathway.

reaction | equation | compartment | EC | gene rule | PMID
N6-Acetyl-LL-2,6-diaminoheptanedioate amidohydrolase | H2O + N-acetyl-LL-2,6-diaminopimelate <=> Acetate + LL-2,6-Diaminopimelate | cytosol | 3.5.1.47 | 1598__SBML_DOTZSBML_DOT__peg_._231 | -
LL-2,6-Diaminoheptanedioate 2-epimerase | LL-2,6-Diaminopimelate <=> meso-2,6-Diaminopimelate | cytosol | 5.1.1.7 | 1598__SBML_DOTZSBML_DOT__peg_._226 | -
meso-2,6-diaminoheptanedioate carboxy-lyase (L-lysine-forming) | H+ + meso-2,6-Diaminopimelate <=> CO2 + L-Lysine | cytosol | 4.1.1.20 | 1598__SBML_DOTZSBML_DOT__peg_._228 or 1598__SBML_DOTZSBML_DOT__peg_._229 | -
UDP-N-acetylmuramoyl-L-alanyl-D-glutamate:(L)-meso-2,6-diaminoheptanedioate gamma-ligase (ADP-forming) | ATP + meso-2,6-Diaminopimelate + UDP-N-acetylmuramoyl-L-alanyl-D-glutamate => ADP + Phosphate + H+ + UDP-N-acetylmuramoyl-L-alanyl-D-gamma-glutamyl-meso-2-6-diaminopimelate | cytosol | 6.3.2.13 | - | -
UDP-N-acetylmuramoyl-L-alanyl-D-glutamyl-meso-2,6-diaminoheptanedioate:D-alanyl-D-alanine ligase(ADP-forming) | ATP + Ala-Ala + UDP-N-acetylmuramoyl-L-alanyl-D-gamma-glutamyl-meso-2-6-diaminopimelate => ADP + Phosphate + H+ + UDP-N-acetylmuramoyl-L-alanyl-D-glutamyl-6-carboxy-L-lysyl-D-alanyl- D-alanine | cytosol | 6.3.2.10, 6.3.2.15 | - | -
rxn03012 | L-2-Amino-6-oxopimelate => H2O + H+ + tetrahydrodipicolinate | cytosol | 3.5.99.- | - | -
Acetyl-CoA:L-2,3,4,5-tetrahydrodipicolinate N2-acetyltransferase | H2O + Acetyl-CoA + tetrahydrodipicolinate <=> CoA + L-2-Acetamido-6-oxopimelate | cytosol | 2.3.1.89 | 1598__SBML_DOTZSBML_DOT__peg_._230 | -

Genes: 1598__SBML_DOTZSBML_DOT__peg_._230, 1598__SBML_DOTZSBML_DOT__peg_._226, 1598__SBML_DOTZSBML_DOT__peg_._231, 1598__SBML_DOTZSBML_DOT__peg_._228, 1598__SBML_DOTZSBML_DOT__peg_._229

Subsystem: Lysine biosynthesis